A KEGG organism pathway
Organism: Pseudomonas sp. ML2-2023-3 (Prokaryotes > Bacteria > other Gammaproteobacteria > Pseudomonas)
Genes are placed on KEGG's reference pathway by orthology. The organism may not use every step.
Only part of this genome's gene assignments is listed here.

## Reaction sequence 1 (genes listed for only part of it)
(1) L-Aspartate => 4-Phospho-L-aspartate. Reaction R00480.
(2) 4-Phospho-L-aspartate => L-Aspartate 4-semialdehyde. L-Aspartate 4-semialdehyde + Orthophosphate + NADP+ <=> 4-Phospho-L-aspartate + NADPH + H+ (R02291, EC 1.2.1.11). Catalysed by aspartate-semialdehyde dehydrogenase: asd (V6P94_13265).
(3) L-Aspartate 4-semialdehyde => (2S,4S)-4-Hydroxy-2,3,4,5-tetrahydrodipicolinate. L-Aspartate 4-semialdehyde + Pyruvate <=> (2S,4S)-4-Hydroxy-2,3,4,5-tetrahydrodipicolinate + H2O (R10147, EC 4.3.3.7). Catalysed by 4-hydroxy-tetrahydrodipicolinate synthase: dapA (V6P94_16105).
(4) (2S,4S)-4-Hydroxy-2,3,4,5-tetrahydrodipicolinate => 2,3,4,5-Tetrahydrodipicolinate. 2,3,4,5-Tetrahydrodipicolinate + NAD+ + H2O <=> (2S,4S)-4-Hydroxy-2,3,4,5-tetrahydrodipicolinate + NADH + H+ (R04198, EC 1.17.1.8). Catalysed by 4-hydroxy-tetrahydrodipicolinate reductase: dapB (V6P94_23935). Alternatively: 2,3,4,5-Tetrahydrodipicolinate + NADP+ + H2O <=> (2S,4S)-4-Hydroxy-2,3,4,5-tetrahydrodipicolinate + NADPH + H+ (R04199, EC 1.17.1.8). Catalysed by 4-hydroxy-tetrahydrodipicolinate reductase: dapB.
(5) 2,3,4,5-Tetrahydrodipicolinate => N-Succinyl-2-L-amino-6-oxoheptanedioate. Succinyl-CoA + 2,3,4,5-Tetrahydrodipicolinate + H2O <=> CoA + N-Succinyl-2-L-amino-6-oxoheptanedioate (R04365, EC 2.3.1.117). Catalysed by 2,3,4,5-tetrahydropyridine-2,6-dicarboxylate N-succinyltransferase: dapD (V6P94_22240).
(6) N-Succinyl-2-L-amino-6-oxoheptanedioate <=> N-Succinyl-LL-2,6-diaminoheptanedioate. N-Succinyl-LL-2,6-diaminoheptanedioate + 2-Oxoglutarate <=> N-Succinyl-2-L-amino-6-oxoheptanedioate + L-Glutamate (R04475, EC 2.6.1.17). Catalysed by acetylornithine/N-succinyldiaminopimelate aminotransferase: V6P94_05130; N-succinyldiaminopimelate aminotransferase: dapC (V6P94_22225).
(7) N-Succinyl-LL-2,6-diaminoheptanedioate => LL-2,6-Diaminoheptanedioate. N-Succinyl-LL-2,6-diaminoheptanedioate + H2O <=> Succinate + LL-2,6-Diaminoheptanedioate (R02734, EC 3.5.1.18). Catalysed by succinyl-diaminopimelate desuccinylase: dapE (V6P94_22265).
(8) LL-2,6-Diaminoheptanedioate <=> meso-2,6-Diaminoheptanedioate (R02735, EC 5.1.1.7). Catalysed by diaminopimelate epimerase: dapF (V6P94_03610).
(9) meso-2,6-Diaminoheptanedioate => L-Lysine. Reaction R00451.

## Further reactions
  meso-2,6-Diaminoheptanedioate => UDP-N-acetylmuramoyl-L-alanyl-gamma-D-glutamyl-meso-2,6-diaminopimelate. ATP + UDP-N-acetylmuramoyl-L-alanyl-D-glutamate + meso-2,6-Diaminoheptanedioate <=> ADP + Orthophosphate + UDP-N-acetylmuramoyl-L-alanyl-gamma-D-glutamyl-meso-2,6-diaminopimelate (R02788, EC 6.3.2.13). Catalysed by UDP-N-acetylmuramoyl-L-alanyl-D-glutamate--2,6-diaminopimelate ligase: V6P94_07495.
  UDP-N-acetylmuramoyl-L-alanyl-gamma-D-glutamyl-meso-2,6-diaminopimelate => UDP-N-acetylmuramoyl-L-alanyl-D-glutamyl-6-carboxy-L-lysyl-D-alanyl-D-alanine. ATP + UDP-N-acetylmuramoyl-L-alanyl-gamma-D-glutamyl-meso-2,6-diaminopimelate + D-Alanyl-D-alanine <=> ADP + Orthophosphate + UDP-N-acetylmuramoyl-L-alanyl-D-glutamyl-6-carboxy-L-lysyl-D-alanyl-D-alanine (R04617, EC 6.3.2.10). Catalysed by UDP-N-acetylmuramoyl-tripeptide--D-alanyl-D-alanine ligase: murF (V6P94_07500).
  L-Homoserine <=> L-Aspartate 4-semialdehyde. L-Homoserine + NAD+ <=> L-Aspartate 4-semialdehyde + NADH + H+ (R01773, EC 1.1.1.3). Catalysed by homoserine dehydrogenase: V6P94_22485.
  L-Homoserine <=> L-Aspartate 4-semialdehyde. L-Homoserine + NADP+ <=> L-Aspartate 4-semialdehyde + NADPH + H+ (R01775, EC 1.1.1.3). Catalysed by homoserine dehydrogenase: V6P94_22485.

This pathway is Lysine biosynthesis - Pseudomonas sp. ML2-2023-3.
KEGG pathway psml00300
Class: Metabolism > Amino acid metabolism

## Modules complete in this genome
  Lysine biosynthesis, succinyl-DAP pathway, aspartate => lysine (M00016)
